Cardiolipin Biosynthesis CL(18:2(9Z,12Z)/16:0/18:1(9Z)/20:3(11Z,14Z,17Z)) (SMP0656695)

Organism: Rattus norvegicus
Category: Metabolite Pathway / Metabolic
Propagated by homology from SMP0216889

Description
Cardiolipin (CL) is an important component of the inner mitochondrial membrane where it constitutes about 20% of the total lipid composition. It is essential for the optimal function of numerous enzymes that are involved in mitochondrial energy metabolism (Wikipedia). Cardiolipin biosynthesis occurs mainly in the mitochondria, but there also exists an alternative synthesis route for CDP-diacylglycerol that takes place in the endoplasmic reticulum. This second route may supplement this pathway. All membrane-localized enzymes are coloured dark green in the image. First, dihydroxyacetone phosphate (or glycerone phosphate) from glycolysis is used by the cytosolic enzyme glycerol-3-phosphate dehydrogenase [NAD(+)] to synthesize sn-glycerol 3-phosphate. Second, the mitochondrial outer membrane enzyme glycerol-3-phosphate acyltransferase esterifies an acyl-group to the sn-1 position of sn-glycerol 3-phosphate to form 1-acyl-sn-glycerol 3-phosphate (lysophosphatidic acid or LPA). Third, the enzyme 1-acyl-sn-glycerol-3-phosphate acyltransferase converts LPA into phosphatidic acid (PA or 1,2-diacyl-sn-glycerol 3-phosphate) by esterifying an acyl-group to the sn-2 position of the glycerol backbone. PA is then transferred to the inner mitochondrial membrane to continue cardiolipin synthesis. Fourth, magnesium-dependent phosphatidate cytidylyltransferase catalyzes the conversion of PA into CDP-diacylglycerol. Fifth, CDP-diacylglycerol--glycerol-3-phosphate 3-phosphatidyltransferase synthesizes phosphatidylglycerophosphate (PGP). Sixth, phosphatidylglycerophosphatase and protein-tyrosine phosphatase dephosphorylates PGP to form phosphatidylglycerol (PG). Last, cardiolipin synthase catalyzes the synthesis of cardiolipin by transferring a phosphatidyl group from a second CDP-diacylglycerol to PG. It requires a divalent metal cation cofactor.

References
PMID 15057822, PMID 22673903, PMID 15489334, PMID 15632090